glyoxylate assimilation in Phytophthora infestans
Subsystem of 16bestgem Phytophthora infestans, a genome-scale metabolic model of Phytophthora infestans. It holds 3 reactions and 40 genes.

reaction | equation | compartment | EC | gene rule | PMID
Carbonic acid hydro-lyase | hydrogencarbonate + H+ <-> CO2 + H2O | cytosol | - | (PITG_08497T0) or (PITG_00674T0 and PITG_00673T0 and PITG_00682T0) or (PITG_19282T0) or (PITG_01064T0 and PITG_22200T0) or (PITG_17837T0 and PITG_17842T0 and PITG_14412T0 and PITG_17848T0 and PITG_18284T0 and PITG_21981T0 and PITG_17845T0 and PITG_01908T0 and PITG_17808T0 and PITG_17844T0 and PITG_21980T0 and PITG_17846T0) or (PITG_00682T0) or (PITG_14412T0) or (PITG_17837T0 and PITG_17842T0 and PITG_17848T0 and PITG_18284T0 and PITG_21981T0 and PITG_17845T0 and PITG_01908T0 and PITG_17808T0 and PITG_17844T0 and PITG_21980T0 and PITG_17846T0) or (PITG_00674T0 and PITG_00673T0) | -
biotin carboxylase | hydrogencarbonate + a [biotin carboxyl-carrier-protein dimer]-N6-biotinyl-L-lysine + ATP -> phosphate + a [carboxyl-carrier protein dimer]-N6-carboxybiotinyl-L-lysine + ADP + H+ | cytosol | - | (PITG_18706T0) or (PITG_18891T0) or (PITG_04658T0 and PITG_20125T0) or (PITG_07793T0) or (PITG_22865T0) or (PITG_06449T0) or (PITG_04554T0 and PITG_04555T0 and PITG_14071T0 and PITG_18706T0) or (PITG_04554T0 and PITG_04555T0 and PITG_14071T0) | -
RXN0-5055 | acetyl-CoA + a [carboxyl-carrier protein dimer]-N6-carboxybiotinyl-L-lysine -> malonyl-CoA + a [biotin carboxyl-carrier-protein dimer]-N6-biotinyl-L-lysine | cytosol | - | (PITG_02115T0) or (PITG_18706T0) or (PITG_18891T0) or (PITG_07793T0) or (PITG_00597T0 and PITG_20593T0) or (PITG_04554T0 and PITG_04555T0 and PITG_14071T0) or (PITG_11229T0 and PITG_11605T0) or (PITG_09260T0) or (PITG_04554T0 and PITG_04555T0 and PITG_14071T0 and PITG_18706T0) or (PITG_19671T0) or (PITG_07975T0) or (PITG_22453T0 and PITG_20598T0) or (PITG_10461T0) or (PITG_11229T0) or (PITG_11605T0) | -